Cardiolipin Biosynthesis CL(i-14:0/15:0/i-20:0/24:0) (SMP0312382, PW318041)

Organism: Mus musculus
Category: Metabolite Pathway / Metabolic
Propagated by homology from PW234990

Reactions among these elements:
1. Dihydroxyacetone phosphate + NADH => Glycerol 3-phosphate + NAD; enzyme: Glycerol-3-phosphate dehydrogenase [NAD(+)], cytoplasmic (Gpd1)
2. Isotetradecanoyl-CoA + Glycerol 3-phosphate => Coenzyme A + LysoPA(i-14:0/0:0); enzyme: Glycerol-3-phosphate acyltransferase

Proteins:
Glycerol-3-phosphate dehydrogenase [NAD(+)], cytoplasmic (Gpd1, P13707); Glycerol-3-phosphate dehydrogenase [NAD(+)], cytoplasmic (Gpd1, Q5DTS5); 1-Acyl-sn-glycerol-3-phosphate acyltransferase epsilon (Agpat5, Q9D1E8); 1-acyl-sn-glycerol-3-phosphate acyltransferase epsilon (Agpat5, Q8CGN6); Phosphatidate cytidylyltransferase 2 (Cds2, Q99L43); Phosphatidate cytidylyltransferase 2 (Cds2, Q6NSU1); CDP-diacylglycerol--glycerol-3-phosphate 3-phosphatidyltransferase, mitochondrial (Pgs1, Q8BHF7); CDP-diacylglycerol--glycerol-3-phosphate 3-phosphatidyltransferase, mitochondrial (Pgs1, Q8R4R7); Phosphatidylglycerophosphatase and protein-tyrosine phosphatase 1 (Ptpmt1, Q66GT5); Phosphatidylglycerophosphatase and protein-tyrosine phosphatase 1 (Ptpmt1, Q9D622); Glycerol-3-phosphate acyltransferase; Cardiolipin synthase

Genes in the diagram:
Gpam, Crls1

Metabolites:
Coenzyme A; Cytidine monophosphate; Cytidine triphosphate; Dihydroxyacetone phosphate; Glycerol 3-phosphate; Hydrogen Ion; Isotetradecanoyl-CoA; LysoPA(i-14:0/0:0); NAD; NADH; Pentadecanoyl-CoA; PG(16:0/16:0); Phosphate; Pyrophosphate; Water

Summary:
Cardiolipin (CL) is an important component of the inner mitochondrial membrane where it constitutes about 20% of the total lipid composition. It is essential for the optimal function of numerous enzymes that are involved in mitochondrial energy metabolism (Wikipedia). Cardiolipin biosynthesis occurs mainly in the mitochondria, but there also exists an alternative synthesis route for CDP-diacylglycerol that takes place in the endoplasmic reticulum. This second route may supplement this pathway. All membrane-localized enzymes are coloured dark green in the image. First, dihydroxyacetone phosphate (or glycerone phosphate) from glycolysis is used by the cytosolic enzyme glycerol-3-phosphate dehydrogenase [NAD(+)] to synthesize sn-glycerol 3-phosphate. Second, the mitochondrial outer membrane enzyme glycerol-3-phosphate acyltransferase esterifies an acyl-group to the sn-1 position of sn-glycerol 3-phosphate to form 1-acyl-sn-glycerol 3-phosphate (lysophosphatidic acid or LPA). Third, the enzyme 1-acyl-sn-glycerol-3-phosphate acyltransferase converts LPA into phosphatidic acid (PA or 1,2-diacyl-sn-glycerol 3-phosphate) by esterifying an acyl-group to the sn-2 position of the glycerol backbone. PA is then transferred to the inner mitochondrial membrane to continue cardiolipin synthesis. Fourth, magnesium-dependent phosphatidate cytidylyltransferase catalyzes the conversion of PA into CDP-diacylglycerol. Fifth, CDP-diacylglycerol--glycerol-3-phosphate 3-phosphatidyltransferase synthesizes phosphatidylglycerophosphate (PGP). Sixth, phosphatidylglycerophosphatase and protein-tyrosine phosphatase dephosphorylates PGP to form phosphatidylglycerol (PG). Last, cardiolipin synthase catalyzes the synthesis of cardiolipin by transferring a phosphatidyl group from a second CDP-diacylglycerol to PG. It requires a divalent metal cation cofactor.

References:
PMID 3027100, PMID 3755721, PMID 3015943, PMID 1721057, PMID 16682971, PMID 16141072